One subsystem of AGORA 1.03 Streptococcus mutans ATCC 25175, a genome-scale metabolic model of Streptococcus mutans ATCC 25175: 10 reactions and 4 genes.

reaction | equation | compartment | EC | gene rule | PMID
Lysine biosynthesis AAA pathway 2/AcetylCoA to Lysine | N2-Acetyl-L-aminoadipyl-delta-phosphate + Nicotinamide adenine dinucleotide phosphate - reduced → N2-Acetyl-L-aminoadipate semialdehyde + Nicotinamide adenine dinucleotide phosphate + hydrogenphosphate | cytosol | - | g.31498.CDS.358 | -
N-acetyl-L,L-diaminopimelate deacetylase irreversible | Water + N6-Acetyl-LL-2,6-diaminoheptanedioate → LL-2,6-Diaminoheptanedioate + acetate | cytosol | - | g.31498.CDS.811 | -
diaminopimelate epimerase | LL-2,6-Diaminoheptanedioate ⇌ meso-2,6-Diaminoheptanedioate | cytosol | 5.1.1.7 | - | -
diaminopimelate decarboxylase | meso-2,6-Diaminoheptanedioate + proton → carbon dioxide + L-lysinium(1+) | cytosol | 4.1.1.20 | g.31498.CDS.1389 | -
dihydrodipicolinate synthase | L-Aspartate 4-semialdehyde + pyruvate → 2,3-Dihydrodipicolinate + 2 Water + proton | cytosol | - | - | -
dihydrodipicolinate reductase (NADPH) | 2,3-Dihydrodipicolinate + proton + Nicotinamide adenine dinucleotide phosphate - reduced → Nicotinamide adenine dinucleotide phosphate + 2,3,4,5-Tetrahydrodipicolinate | cytosol | 1.3.1.26 | - | -
L,L-diaminopimelate aminotransferase (irreversible) | L-glutamate(1-) + Water + proton + 2,3,4,5-Tetrahydrodipicolinate → LL-2,6-Diaminoheptanedioate + 2-Oxoglutarate | cytosol | - | - | -
Acetyl-L,L-diaminopimelate aminotransferase | 2-Oxoglutarate + N6-Acetyl-LL-2,6-diaminoheptanedioate ⇌ N Acetyl L 2 amino 6 oxopimelate + L-glutamate(1-) | cytosol | - | g.31498.CDS.439 | -
2,3,4,5-Tetrahydrodipicolinate conversion to L-2-Amino-6-oxopimelate (spontaneous) | Water + proton + 2,3,4,5-Tetrahydrodipicolinate → L-2-Amino-6-oxopimelate | cytosol | - | - | -
L-2-Amino-6-oxopimelate conversion to 2,3,4,5-Tetrahydrodipicolinate (spontaneous) | L-2-Amino-6-oxopimelate → Water + proton + 2,3,4,5-Tetrahydrodipicolinate | cytosol | - | unknown gene | -

Genes: g.31498.CDS.358, g.31498.CDS.439, g.31498.CDS.811, g.31498.CDS.1389

Subsystem: Lysine metabolism